Cardiolipin Biosynthesis CL(16:0/16:1(9Z)/18:1(11Z)/18:1(11Z)) (SMP0092548, PW093569)

Organism: Rattus norvegicus
Category: Metabolite Pathway / Metabolic

Summary:
Cardiolipin (CL) is an important component of the inner mitochondrial membrane where it constitutes about 20% of the total lipid composition. It is essential for the optimal function of numerous enzymes that are involved in mitochondrial energy metabolism (Wikipedia). Cardiolipin biosynthesis occurs mainly in the mitochondria, but there also exists an alternative synthesis route for CDP-diacylglycerol that takes place in the endoplasmic reticulum. This second route may supplement this pathway. All membrane-localized enzymes are coloured dark green in the image. First, dihydroxyacetone phosphate (or glycerone phosphate) from glycolysis is used by the cytosolic enzyme glycerol-3-phosphate dehydrogenase [NAD(+)] to synthesize sn-glycerol 3-phosphate. Second, the mitochondrial outer membrane enzyme glycerol-3-phosphate acyltransferase esterifies an acyl-group to the sn-1 position of sn-glycerol 3-phosphate to form 1-acyl-sn-glycerol 3-phosphate (lysophosphatidic acid or LPA). Third, the enzyme 1-acyl-sn-glycerol-3-phosphate acyltransferase converts LPA into phosphatidic acid (PA or 1,2-diacyl-sn-glycerol 3-phosphate) by esterifying an acyl-group to the sn-2 position of the glycerol backbone. PA is then transferred to the inner mitochondrial membrane to continue cardiolipin synthesis. Fourth, magnesium-dependent phosphatidate cytidylyltransferase catalyzes the conversion of PA into CDP-diacylglycerol. Fifth, CDP-diacylglycerol--glycerol-3-phosphate 3-phosphatidyltransferase synthesizes phosphatidylglycerophosphate (PGP). Sixth, phosphatidylglycerophosphatase and protein-tyrosine phosphatase dephosphorylates PGP to form phosphatidylglycerol (PG). Last, cardiolipin synthase catalyzes the synthesis of cardiolipin by transferring a phosphatidyl group from a second CDP-diacylglycerol to PG. It requires a divalent metal cation cofactor.

Reactions and transport:
1. NADH + Dihydroxyacetone phosphate + Hydrogen Ion => NAD + Glycerol 3-phosphate; catalyst: Glycerol-3-phosphate dehydrogenase [NAD(+)], cytoplasmic (Gpd1l)
2. Palmityl-CoA + Glycerol 3-phosphate => Coenzyme A + LPA(16:0/0:0); catalyst: Glycerol-3-phosphate acyltransferase 2, mitochondrial (Gpat2)
3. LPA(16:0/0:0) + Palmitoleyl-CoA => Coenzyme A + PA(16:0/16:1(9Z)); catalyst: 1-acylglycerol-3-phosphate O-acyltransferase 1
4. Transport: PA(16:0/16:1(9Z)) [Mitochondrial Outer Membrane] => PA(16:0/16:1(9Z)) [Mitochondrial Inner Membrane]
5. Cytidine triphosphate + PA(16:0/16:1(9Z)) => CDP-DG(16:0/16:1(9Z)) + Pyrophosphate; catalyst: Phosphatidate cytidylyltransferase (Cds2); EC 2.7.7.41
6. CDP-DG(16:0/16:1(9Z)) + Glycerol 3-phosphate => PGP(16:0/16:1(9Z)) + Cytidine monophosphate; catalyst: CDP-diacylglycerol--glycerol-3-phosphate 3-phosphatidyltransferase (Pgs1); EC 2.7.8.5
7. PGP(16:0/16:1(9Z)) + Water => PG(16:0/16:1(9Z)) + Phosphate; catalyst: Phosphatidylglycerophosphatase and protein-tyrosine phosphatase 1 (Ptpmt1)
8. PG(16:0/16:1(9Z)) + CDP-DG(18:1(11Z)/18:1(11Z)) => CL(16:0/16:1(9Z)/18:1(11Z)/18:1(11Z)) + Cytidine monophosphate; catalyst: Cardiolipin synthase (CMP-forming) (Crls1)

Linked pathways:
Glycolysis via Dihydroxyacetone phosphate

Proteins:
Phosphatidate cytidylyltransferase (Cds2, G3V8W2); Phosphatidylglycerophosphatase and protein-tyrosine phosphatase 1 (Ptpmt1, G3V7B6); CDP-diacylglycerol--glycerol-3-phosphate 3-phosphatidyltransferase (Pgs1, D4A5W8); Cardiolipin synthase (CMP-forming) (Crls1, Q5U2V5); Glycerol-3-phosphate dehydrogenase [NAD(+)] (Gpd1l, D3ZAP9); Glycerol-3-phosphate acyltransferase 2, mitochondrial (Gpat2, D3ZI76); 1-acylglycerol-3-phosphate O-acyltransferase 1

Metabolites:
CDP-DG(16:0/16:1(9Z)); CDP-DG(18:1(11Z)/18:1(11Z)); CL(16:0/16:1(9Z)/18:1(11Z)/18:1(11Z)); Coenzyme A; Cytidine monophosphate; Cytidine triphosphate; Dihydroxyacetone phosphate; Glycerol 3-phosphate; Hydrogen Ion; LPA(16:0/0:0); NAD; NADH; PA(16:0/16:1(9Z)); PG(16:0/16:1(9Z)); PGP(16:0/16:1(9Z)); Palmitoleyl-CoA; Palmityl-CoA; Phosphate; Pyrophosphate; Water

References:
PMID 15057822, PMID 22673903, PMID 15489334, PMID 15632090